Valine, leucine and isoleucine degradation in Latilactobacillus curvatus
Subsystem of Lactobacillus curvatus strain RI-198 (Tjmoutinho/Lactobacillus), a genome-scale metabolic model of Latilactobacillus curvatus. It holds 4 reactions and 1 gene.
The model file names no subsystems; reactions are grouped by the subsystem or pathway that their identifiers have in BiGG, VMH, KEGG or MetaCyc, so a group may be only a fragment of its pathway.

1. acetyl-CoA:propanoyl-CoA 2-C-acetyltransferase (rxn00676_c), EC 2.3.1.16, 2.3.1.9
   Acetyl-CoA + Propionyl-CoA <-> CoA + 2-Methylacetoacetyl-CoA  (cytosol)
   Genes: 28038__SBML_DOT!SBML_DOT__peg_._1295

2. (2S,3S)-3-hydroxy-2-methylbutanoyl-CoA:NAD+ oxidoreductase (rxn02933_c), EC 1.1.1.178, 1.1.1.35
   NADH + H+ + 2-Methylacetoacetyl-CoA -> NAD + 2-methyl-3-hydroxy-butyryl-CoA  (cytosol)

3. (2S,3S)-3-Hydroxy-2-methylbutanoyl-CoA hydro-liase (rxn02934_c), EC 4.2.1.17
   2-methyl-3-hydroxy-butyryl-CoA -> H2O + Tiglyl-CoA  (cytosol)

4. L-leucine:NAD+ oxidoreductase(deaminating) (rxn00804_c), EC 1.4.1.9
   H2O + NAD + L-Leucine -> NADH + NH3 + H+ + 4MOP  (cytosol)